Pathway: Biosynthesis of nucleotide sugars - Myxococcus xanthus
KEGG pathway mxa01250
Organism: Myxococcus xanthus (Prokaryotes > Bacteria > Myxococcota > Myxococcus)
Genes are placed on KEGG's reference pathway by orthology. The organism may not use every step.
Class: Pathway map

UDP-MurNAc biosynthesis, Fru-6P => UDP-MurNAc (module M00995, complete in this genome)
(1) D-Fructose 6-phosphate => D-Glucosamine 6-phosphate. L-Glutamine + D-Fructose 6-phosphate <=> L-Glutamate + D-Glucosamine 6-phosphate (R00768, EC 2.6.1.16). Catalysed by glutamine---fructose-6-phosphate transaminase (isomerizing): glmS (MXAN_0501), glmS (MXAN_1386).
(2) D-Glucosamine 6-phosphate => alpha-D-Glucosamine 1-phosphate. alpha-D-Glucosamine 1-phosphate <=> D-Glucosamine 6-phosphate (R02060, EC 5.4.2.10). Catalysed by phosphoglucosamine mutase: glmM (MXAN_4352).
(3) alpha-D-Glucosamine 1-phosphate => N-Acetyl-alpha-D-glucosamine 1-phosphate. Acetyl-CoA + alpha-D-Glucosamine 1-phosphate <=> CoA + N-Acetyl-alpha-D-glucosamine 1-phosphate (R05332, EC 2.3.1.157). Catalysed by bifunctional UDP-N-acetylglucosamine pyrophosphorylase / glucosamine-1-phosphate N-acetyltransferase: glmU (MXAN_1385).
(4) N-Acetyl-alpha-D-glucosamine 1-phosphate => UDP-N-acetyl-alpha-D-glucosamine. UTP + N-Acetyl-alpha-D-glucosamine 1-phosphate <=> Diphosphate + UDP-N-acetyl-alpha-D-glucosamine (R00416, EC 2.7.7.23). Catalysed by bifunctional UDP-N-acetylglucosamine pyrophosphorylase / glucosamine-1-phosphate N-acetyltransferase: glmU.
(5) UDP-N-acetyl-alpha-D-glucosamine => UDP-N-acetyl-3-(1-carboxyvinyl)-D-glucosamine. Phosphoenolpyruvate + UDP-N-acetyl-alpha-D-glucosamine <=> UDP-N-acetyl-3-(1-carboxyvinyl)-D-glucosamine + Orthophosphate (R00660, EC 2.5.1.7). Catalysed by UDP-N-acetylglucosamine 1-carboxyvinyltransferase: murA (MXAN_4909).
(6) UDP-N-acetyl-3-(1-carboxyvinyl)-D-glucosamine => UDP-N-acetylmuramate. UDP-N-acetylmuramate + NAD+ <=> UDP-N-acetyl-3-(1-carboxyvinyl)-D-glucosamine + NADH + H+ (R03191, EC 1.3.1.98). Catalysed by UDP-N-acetylmuramate dehydrogenase: murB (MXAN_5602). Alternatively: UDP-N-acetylmuramate + NADP+ <=> UDP-N-acetyl-3-(1-carboxyvinyl)-D-glucosamine + NADPH + H+ (R03192, EC 1.3.1.98). Catalysed by UDP-N-acetylmuramate dehydrogenase: murB.

GDP-D-Rha4N biosynthesis, Fru-6P => GDP-D-Rha4N (module M01006, complete in this genome)
(1) D-Fructose 6-phosphate <=> D-Mannose 6-phosphate. D-Mannose 6-phosphate <=> D-Fructose 6-phosphate (R00772, EC 5.3.1.8). Catalysed by mannose-6-phosphate isomerase: MXAN_3503.
(2) D-Mannose 6-phosphate <=> D-Mannose 1-phosphate (R01818, EC 5.4.2.8). Catalysed by phosphomannomutase: MXAN_5717; phosphomannomutase / phosphoglucomutase: algC (MXAN_6499).
(3) D-Mannose 1-phosphate => GDP-mannose. GTP + D-Mannose 1-phosphate <=> Diphosphate + GDP-mannose (R00885, EC 2.7.7.13). Catalysed by mannose-1-phosphate guanylyltransferase: MXAN_2043; mannose-1-phosphate guanylyltransferase: MXAN_6501.
(4) GDP-mannose => GDP-4-dehydro-6-deoxy-D-mannose. GDP-mannose <=> GDP-4-dehydro-6-deoxy-D-mannose + H2O (R00888, EC 4.2.1.47). Catalysed by GDPmannose 4,6-dehydratase: gmd (MXAN_5327).
(5) GDP-4-dehydro-6-deoxy-D-mannose => GDP-4-amino-4,6-dideoxy-alpha-D-mannose. GDP-4-amino-4,6-dideoxy-alpha-D-mannose + 2-Oxoglutarate <=> GDP-4-dehydro-6-deoxy-D-mannose + L-Glutamate (R10460, EC 2.6.1.102). Catalysed by perosamine synthetase: MXAN_3232.

CMP-KDO biosynthesis, ribulose-5P => CMP-KDO (module M00063, complete in this genome)
(1) D-Ribulose 5-phosphate => D-Arabinose 5-phosphate. D-Arabinose 5-phosphate <=> D-Ribulose 5-phosphate (R01530, EC 5.3.1.13). Catalysed by arabinose-5-phosphate isomerase: gutQ (MXAN_5923).
(2) D-Arabinose 5-phosphate => 3-Deoxy-D-manno-octulosonate 8-phosphate. 3-Deoxy-D-manno-octulosonate 8-phosphate + Orthophosphate <=> Phosphoenolpyruvate + D-Arabinose 5-phosphate + H2O (R03254, EC 2.5.1.55). Catalysed by 2-dehydro-3-deoxyphosphooctonate aldolase (KDO 8-P synthase): kdsA (MXAN_1095).
(3) 3-Deoxy-D-manno-octulosonate 8-phosphate => 3-Deoxy-D-manno-octulosonate. 3-Deoxy-D-manno-octulosonate 8-phosphate + H2O <=> 3-Deoxy-D-manno-octulosonate + Orthophosphate (R03350, EC 3.1.3.45). Catalysed by 3-deoxy-D-manno-octulosonate 8-phosphate phosphatase (KDO 8-P phosphatase): kdsC (MXAN_1094).
(4) 3-Deoxy-D-manno-octulosonate => CMP-3-deoxy-D-manno-octulosonate. CTP + 3-Deoxy-D-manno-octulosonate <=> Diphosphate + CMP-3-deoxy-D-manno-octulosonate (R03351, EC 2.7.7.38). Catalysed by 3-deoxy-manno-octulosonate cytidylyltransferase (CMP-KDO synthetase): kdsB (MXAN_1100).

dTDP-L-Rha biosynthesis, Glc-1P => dTDP-L-Rha (module M00793, complete in this genome)
(1) D-Glucose 1-phosphate => dTDP-glucose. dTTP + D-Glucose 1-phosphate <=> Diphosphate + dTDP-glucose (R02328, EC 2.7.7.24). Catalysed by glucose-1-phosphate thymidylyltransferase: rfbA (MXAN_4611).
(2) dTDP-glucose => dTDP-4-oxo-6-deoxy-D-glucose. dTDP-glucose <=> dTDP-4-oxo-6-deoxy-D-glucose + H2O (R06513, EC 4.2.1.46). Catalysed by dTDP-glucose 4,6-dehydratase: MXAN_3506, rfbB (MXAN_4613).
(3) dTDP-4-oxo-6-deoxy-D-glucose <=> dTDP-4-dehydro-beta-L-rhamnose (R06514, EC 5.1.3.13). Catalysed by dTDP-4-dehydrorhamnose 3,5-epimerase: rfbC (MXAN_4610).
(4) dTDP-4-dehydro-beta-L-rhamnose => dTDP-L-rhamnose. dTDP-L-rhamnose + NADP+ <=> dTDP-4-dehydro-beta-L-rhamnose + NADPH + H+ (R02777, EC 1.1.1.133). Catalysed by dTDP-4-dehydrorhamnose reductase: MXAN_4612.

UDP-Glc biosynthesis, Glc => UDP-Glc (module M00549, complete in this genome)
(1) alpha-D-Glucose => alpha-D-Glucose 6-phosphate. ATP + alpha-D-Glucose <=> ADP + alpha-D-Glucose 6-phosphate (R01786, EC 2.7.1.2). Catalysed by glucokinase: glkA (MXAN_1039), glcK (MXAN_6497).
(2) alpha-D-Glucose 6-phosphate => D-Glucose 1-phosphate. D-Glucose 1-phosphate <=> alpha-D-Glucose 6-phosphate (R00959, EC 5.4.2.2). Catalysed by phosphoglucomutase: pgm (MXAN_4888); phosphomannomutase / phosphoglucomutase: algC.
(3) D-Glucose 1-phosphate => UDP-glucose. UTP + D-Glucose 1-phosphate <=> Diphosphate + UDP-glucose (R00289, EC 2.7.7.9). Catalysed by UTP--glucose-1-phosphate uridylyltransferase: galU (MXAN_1425).

GDP-D-Rha biosynthesis, GDP-Man => GDP-D-Rha (module M01018, complete in this genome)
(1) GDP-mannose => GDP-4-dehydro-6-deoxy-D-mannose. Reaction R00888 (gmd), as in step 4 of module M01006.
(2) GDP-4-dehydro-6-deoxy-D-mannose => GDP-6-deoxy-D-mannose. GDP-6-deoxy-D-mannose + NAD+ <=> GDP-4-dehydro-6-deoxy-D-mannose + NADH + H+ (R03397, EC 1.1.1.281). Catalysed by GDP-4-dehydro-6-deoxy-D-mannose reductase: rmd (MXAN_5328). Alternatively: GDP-6-deoxy-D-mannose + NADP+ <=> GDP-4-dehydro-6-deoxy-D-mannose + NADPH + H+ (R03399, EC 1.1.1.281). Catalysed by GDP-4-dehydro-6-deoxy-D-mannose reductase: rmd.

UDP-GlcA/GalA biosynthesis, UDP-Glc => UDP-GlcA => UDP-GalA (module M00999, complete in this genome)
(1) UDP-glucose => UDP-glucuronate. UDP-glucose + H2O + 2 NAD+ <=> UDP-glucuronate + 2 NADH + 2 H+ (R00286, EC 1.1.1.22). Catalysed by UDPglucose 6-dehydrogenase: MXAN_1048.
(2) UDP-glucuronate <=> UDP-D-galacturonate (R01385, EC 5.1.3.6). Catalysed by UDP-glucuronate 4-epimerase: MXAN_3987.

Further reactions
D-glycero-beta-D-manno-Heptose 7-phosphate => D-glycero-beta-D-manno-Heptose 1,7-bisphosphate. ATP + D-glycero-beta-D-manno-Heptose 7-phosphate <=> ADP + D-glycero-beta-D-manno-Heptose 1,7-bisphosphate (R05646, EC 2.7.1.167). Catalysed by D-glycero-beta-D-manno-heptose-7-phosphate kinase: MXAN_4710.
D-glycero-beta-D-manno-Heptose 1-phosphate => ADP-D-glycero-beta-D-manno-heptose. ATP + D-glycero-beta-D-manno-Heptose 1-phosphate <=> Diphosphate + ADP-D-glycero-beta-D-manno-heptose (R05644, EC 2.7.7.70). Catalysed by D-glycero-beta-D-manno-heptose 1-phosphate adenylyltransferase: MXAN_4709.
CDP-3,6-dideoxy-D-glucose <=> CDP-3,6-dideoxy-D-mannose (R04266, EC 5.1.3.10). Catalysed by CDP-paratose 2-epimerase: rfbE (MXAN_1639).
UDP-N-acetyl-alpha-D-glucosamine => UDP-N-acetyl-2-amino-2-deoxy-D-glucuronate. UDP-N-acetyl-alpha-D-glucosamine + 2 NAD+ + H2O <=> UDP-N-acetyl-2-amino-2-deoxy-D-glucuronate + 2 NADH + 2 H+ (R00421, EC 1.1.1.136). Catalysed by UDP-N-acetyl-D-glucosamine dehydrogenase: MXAN_2689.
N-Acetylmuramate => N-Acetylmuramic acid alpha-1-phosphate. N-Acetylmuramate + ATP <=> N-Acetylmuramic acid alpha-1-phosphate + ADP (R11024, EC 2.7.1.221). Catalysed by N-acetylmuramate 1-kinase: MXAN_2042.
UDP-N-acetyl-alpha-D-glucosamine <=> UDP-N-acetyl-D-mannosamine (R00420, EC 5.1.3.14). Catalysed by UDP-N-acetylglucosamine 2-epimerase (non-hydrolysing): MXAN_1101.
UDP-glucose <=> UDP-alpha-D-galactose (R00291, EC 5.1.3.2). Catalysed by UDP-glucose 4-epimerase: MXAN_1595, MXAN_1947, galE (MXAN_3507), MXAN_4027.
D-Glucose 1-phosphate => ADP-glucose. ATP + D-Glucose 1-phosphate <=> Diphosphate + ADP-glucose (R00948, EC 2.7.7.27). Catalysed by glucose-1-phosphate adenylyltransferase: glgC (MXAN_1524).
dTDP-6-deoxy-beta-L-talose <=> dTDP-L-rhamnose (R10279, EC 5.1.3.25). Catalysed by dTDP-L-rhamnose 4-epimerase: MXAN_1638.
alpha-D-Glucose 6-phosphate <=> D-Fructose 6-phosphate (R13199, EC 5.3.1.9). Catalysed by glucose-6-phosphate isomerase: pgi (MXAN_6908).
N-Acetyl-D-glucosamine => N-Acetyl-alpha-D-glucosamine 1-phosphate. N-Acetyl-D-glucosamine + ATP <=> N-Acetyl-alpha-D-glucosamine 1-phosphate + ADP (R08968, EC 2.7.1.162, 2.7.1.-). Catalysed by N-acetylmuramate 1-kinase: MXAN_2042.
D-Fructose => D-Fructose 6-phosphate. ATP + D-Fructose <=> ADP + D-Fructose 6-phosphate (R00760, EC 2.7.1.4). Catalysed by fructokinase: cscK (MXAN_3087).

Modules complete in this genome
CMP-KDO biosynthesis, ribulose-5P => CMP-KDO (M00063)
UDP-Glc biosynthesis, Glc => UDP-Glc (M00549)
dTDP-L-Rha biosynthesis, Glc-1P => dTDP-L-Rha (M00793)
UDP-GlcNAc biosynthesis, prokaryotes, Fru-6P => UDP-GlcNAc (M00909)
UDP-MurNAc biosynthesis, Fru-6P => UDP-MurNAc (M00995)
UDP-GlcA/GalA biosynthesis, UDP-Glc => UDP-GlcA => UDP-GalA (M00999)
GDP-D-Rha4N biosynthesis, Fru-6P => GDP-D-Rha4N (M01006)
GDP-Man biosynthesis, Fru-6P => GDP-Man (M01000)
GDP-D-Rha biosynthesis, GDP-Man => GDP-D-Rha (M01018)
